# Taurine and hypotaurine metabolism - Escherichia coli O157:H7 Xuzhou21 (EHEC)
KEGG pathway elx00430
Organism: Escherichia coli O157:H7 Xuzhou21 (EHEC) (Prokaryotes > Bacteria > Enterobacteria > Escherichia)
The steps and any description are KEGG's general ones. This genome's genes are matched to them by orthology.
Class: Metabolism > Metabolism of other amino acids

Phosphate acetyltransferase-acetate kinase pathway, acetyl-CoA => acetate (module M00579, complete in this genome):
(1) Acetyl-CoA <=> Acetyl phosphate. Acetyl-CoA + Orthophosphate <=> CoA + Acetyl phosphate (R00230, EC 2.3.1.8). Catalysed by phosphate acetyltransferase: CDCO157_2945.
(2) Acetyl phosphate <=> Acetate. ATP + Acetate <=> ADP + Acetyl phosphate (R00315, EC 2.7.2.1). Catalysed by acetate kinase: CDCO157_2944.

Further reactions:
* L-Cysteate => Taurine. L-Cysteate <=> Taurine + CO2 (R01682, EC 4.1.1.15). Catalysed by glutamate decarboxylase: CDCO157_1940, CDCO157_4135.
* Taurine => 5-L-Glutamyl-taurine. (5-L-Glutamyl)-peptide + Taurine <=> Peptide + 5-L-Glutamyl-taurine (R01687, EC 2.3.2.2). Catalysed by gamma-glutamyltranspeptidase / glutathione hydrolase: ggt (CDCO157_4030).
* Taurine => Aminoacetaldehyde + Sulfite. Taurine + 2-Oxoglutarate + Oxygen <=> Sulfite + Aminoacetaldehyde + Succinate + CO2 (R05320, EC 1.14.11.17). Catalysed by taurine dioxygenase: tauD (CDCO157_0410).
* 3-Sulfino-L-alanine => Hypotaurine. 3-Sulfino-L-alanine <=> Hypotaurine + CO2 (R02466, EC 4.1.1.15). Catalysed by glutamate decarboxylase: CDCO157_1940, CDCO157_4135.

Compounds on the reference map, across all species:
Pyruvate; Acetyl-CoA; L-Glutamate; 2-Oxoglutarate; Acetate; L-Alanine; Acetaldehyde; Sulfite; L-Cysteine; Acetyl phosphate; Taurine; L-Cysteate; Hypotaurine; Sulfoacetaldehyde; 3-Sulfino-L-alanine; Cysteamine; Taurocyamine; N-Phosphotaurocyamine; Taurocholate; 2-Hydroxyethanesulfonate; 5-L-Glutamyl-taurine; Aminoacetaldehyde; Sulfoacetate; Sulfoacetyl-CoA

Modules complete in this genome:
* Phosphate acetyltransferase-acetate kinase pathway, acetyl-CoA => acetate (M00579)

Related pathways:
* Cysteine and methionine metabolism; Cyanoamino acid metabolism; Glutathione metabolism; Pyruvate metabolism; Sulfur metabolism
